Vculicisfloridensis (maureencarey/paradigm): Reactions with no subsystem
Organism: an organism or community that the file does not name
15 reactions and 3 genes.

1. Glutaredoxin reductase, EC 1.8.4.2
   Glutaredoxin (oxidized) + 2 Reduced glutathione → Glutaredoxin (reduced) + Oxidized glutathione  (cytoplasm)
   Genes: VCUG_00310-t26_1-p1 or VCUG_00737-t26_1-p1
   MetaNetX MNXR100431

2. Ceramide 1 hydroxylase  24C
   Ceramide 1 Sphinganinen C240 + H+ + NADPH + O2 → Ceramide 2 Phytosphingosinen C240 + H2O + NADP+  (cytoplasm)
   Genes: VCUG_02574-t26_1-p1
   MetaNetX MNXR96638

3. Ceramide 1 hydroxylase  26C
   Ceramide 1 Sphinganinen C260 + H+ + NADPH + O2 → Ceramide 2 Phytosphingosinen C260 + H2O + NADP+  (cytoplasm)
   Genes: VCUG_02574-t26_1-p1
   MetaNetX MNXR96639

4. protein aggregate reaction for biomass
   0.1364 L-Alanyl-tRNA(Ala) + 0.1349 L-Arginyl-tRNA(Arg) + 0.6245 L-Asparaginyl-tRNA(Asn) + 0.2994 L-Aspartyl-tRNA(Asp) + 0.0674 L-Cysteinyl-tRNA(Cys) + 0.1 N Formylmethionyl tRNA + 0.1353 L-Glutaminyl-tRNA(Gln) + 0.3505 L-Glutamyl-tRNA(Glu) + 0.1827 Glycyl-tRNA(Gly) + 0.1063 L-Histidyl-tRNA(His) + 0.3566 L-Isoleucyl-tRNA(Ile) + 0.3405 L-Leucyl-tRNA(Leu) + 0.5124 L-Lysine-tRNA (Lys) + 0.1019 L-Methionyl-tRNA (Met) + 0.1823 L-Phenylalanyl-tRNA(Phe) + 0.1085 L-Prolyl-tRNA(Pro) + 0.3055 L-Seryl-tRNA(Ser) + 0.2045 L-Threonyl-tRNA(Thr) + 0.02095 L-Tryptophanyl-tRNA(Trp) + 0.1379 L-Tyrosyl-tRNA(Tyr) + 0.203 L-Valyl-tRNA(Val) → protein  (cytoplasm)

5. dgl_prod3
   1 2 Diacyl sn glycerol ditetradecanoyl n C140 → diacyl - phosphatidylglycerol (total)  (cytoplasm)

6. lipid aggregate reaction for biomass
   diacyl - phosphatidylglycerol (total) → lipid  (cytoplasm)

7. dgl_prod6
   1 2 Diacyl sn glycerol dihexadec 9 enoyl n C161 → diacyl - phosphatidylglycerol (total)  (cytoplasm)

8. dgl_prod1
   diacylglycerols (total) → diacyl - phosphatidylglycerol (total)  (cytoplasm)

9. dgl_prod7
   1 2 Diacyl sn glycerol dioctadecanoyl n C180 → diacyl - phosphatidylglycerol (total)  (cytoplasm)

10. dgl_prod4
   1 2 Diacyl sn glycerol ditetradec 7 enoyl n C141 → diacyl - phosphatidylglycerol (total)  (cytoplasm)

11. dgl_prod2
   1 2 Diacyl sn glycerol didodecanoyl n C120 → diacyl - phosphatidylglycerol (total)  (cytoplasm)

12. dgl_prod5
   1 2 Diacyl sn glycerol dihexadecanoyl n C160 → diacyl - phosphatidylglycerol (total)  (cytoplasm)

13. dgl_prod8
   1 2 Diacyl sn glycerol dioctadec 11 enoyl n C181 → diacyl - phosphatidylglycerol (total)  (cytoplasm)

14. Ornithine cyclodeaminase
   L Ornithine → H+ + Ammonia + L-Proline  (cytoplasm)

15. generic_biomass
   0.1364 L-Alanine + 0.1349 L-Arginine + 0.6245 L-Asparagine + 0.2994 L-Aspartate + 60.01 ATP + 0.0674 L-Cysteine + 0.1353 L-Glutamine + 0.3505 L-Glutamate + 0.1827 Glycine + 0.1063 L-Histidine + 0.3566 L-Isoleucine + 0.3405 L-Leucine + 0.5124 L-Lysine + 0.1019 L-Methionine + 0.1823 L-Phenylalanine + 0.1085 L-Proline + 0.3055 L-Serine + 0.2045 L-Threonine + 0.02095 L-Tryptophan + 0.1379 L-Tyrosine + 0.203 L-Valine → 59.81 ADP + biomass + 59.81 H+ + 59.806 Phosphate  (cytoplasm)